A KEGG organism pathway
Organism: Microcella daejeonensis (Prokaryotes > Bacteria > Actinomycetota > Microcella)
The steps and any description are KEGG's general ones. This genome's genes are matched to them by orthology.

[Reaction sequence 1]
1) ADP => dADP. dADP + Thioredoxin disulfide + H2O <=> Thioredoxin + ADP (R02017, EC 1.17.4.1). Catalysed by ribonucleoside-diphosphate reductase alpha chain: OVN18_07860; ribonucleoside-diphosphate reductase beta chain: OVN18_07865.
2) dADP <=> dATP. ATP + dADP <=> ADP + dATP (R01137, EC 2.7.4.6). Catalysed by nucleoside-diphosphate kinase: ndk (OVN18_00915).
3) New starting compound: GDP => dGDP. dGDP + Thioredoxin disulfide + H2O <=> GDP + Thioredoxin (R02019, EC 1.17.4.1). Catalysed by ribonucleoside-diphosphate reductase alpha chain: OVN18_07860; ribonucleoside-diphosphate reductase beta chain: OVN18_07865.
4) dGDP <=> dGTP. ATP + dGDP <=> ADP + dGTP (R01857, EC 2.7.4.6). Catalysed by nucleoside-diphosphate kinase: ndk.
5) New starting compound: CDP => dCDP. dCDP + Thioredoxin disulfide + H2O <=> Thioredoxin + CDP (R02024, EC 1.17.4.1). Catalysed by ribonucleoside-diphosphate reductase alpha chain: OVN18_07860; ribonucleoside-diphosphate reductase beta chain: OVN18_07865.
6) dCDP <=> dCTP. ATP + dCDP <=> ADP + dCTP (R02326, EC 2.7.4.6). Catalysed by nucleoside-diphosphate kinase: ndk.
7) New starting compound: UDP <=> dUDP. dUDP + Thioredoxin disulfide + H2O <=> Thioredoxin + UDP (R02018, EC 1.17.4.1). Catalysed by ribonucleoside-diphosphate reductase alpha chain: OVN18_07860; ribonucleoside-diphosphate reductase beta chain: OVN18_07865.
8) dUDP <=> dUTP. ATP + dUDP <=> ADP + dUTP (R02331, EC 2.7.4.6). Catalysed by nucleoside-diphosphate kinase: ndk.

[Reaction sequence 2]
1) UDP <=> dUDP. Reaction R02018 (OVN18_07860, OVN18_07865), as in step 7 of reaction sequence 1.
2) dUDP <=> dUTP. Reaction R02331 (ndk), as in step 8 of reaction sequence 1.
3) dUTP => dUMP. dUTP + H2O <=> dUMP + Diphosphate (R02100, EC 3.6.1.23). Catalysed by dUTP diphosphatase: dut (OVN18_11455).
4) dUMP => dTMP. 5,10-Methylenetetrahydrofolate + dUMP + NADPH + H+ <=> Tetrahydrofolate + dTMP + NADP+ (R06613, EC 2.1.1.148). Catalysed by thymidylate synthase (FAD): thyX (OVN18_00455).
5) dTMP => dTDP. ATP + dTMP <=> ADP + dTDP (R02094, EC 2.7.4.9). Catalysed by dTMP kinase: tmk (OVN18_07140).
6) dTDP <=> dTTP. ATP + dTDP <=> ADP + dTTP (R02093, EC 2.7.4.6). Catalysed by nucleoside-diphosphate kinase: ndk.

[Reaction sequence 3]
1) IMP => Xanthosine 5'-phosphate. IMP + NAD+ + H2O <=> Xanthosine 5'-phosphate + NADH + H+ (R01130, EC 1.1.1.205). Catalysed by IMP dehydrogenase: guaB (OVN18_06830), OVN18_06840.
2) Xanthosine 5'-phosphate => GMP. ATP + Xanthosine 5'-phosphate + Ammonia <=> AMP + Diphosphate + GMP (R01230, EC 6.3.5.2). Catalysed by GMP synthase (glutamine-hydrolysing): guaA (OVN18_06855). Alternatively: ATP + Xanthosine 5'-phosphate + L-Glutamine + H2O <=> AMP + Diphosphate + GMP + L-Glutamate (R01231, EC 6.3.5.2). Catalysed by GMP synthase (glutamine-hydrolysing): guaA.
3) GMP <=> GDP. ATP + GMP <=> ADP + GDP (R00332, EC 2.7.4.8). Catalysed by guanylate kinase: gmk (OVN18_11770).
4) GDP <=> GTP. ATP + GDP <=> ADP + GTP (R00330, EC 2.7.4.6). Catalysed by nucleoside-diphosphate kinase: ndk.

[Reaction sequence 4]
1) UMP <=> UDP. ATP + UMP <=> ADP + UDP (R00158, EC 2.7.4.22). Catalysed by uridylate kinase: pyrH (OVN18_09025).
2) UDP <=> UTP. ATP + UDP <=> ADP + UTP (R00156, EC 2.7.4.6). Catalysed by nucleoside-diphosphate kinase: ndk.
3) UTP => CTP. ATP + UTP + Ammonia <=> ADP + Orthophosphate + CTP (R00571, EC 6.3.4.2). Catalysed by CTP synthase: OVN18_00170. Alternatively: ATP + UTP + L-Glutamine + H2O <=> ADP + Orthophosphate + CTP + L-Glutamate (R00573, EC 6.3.4.2). Catalysed by CTP synthase: OVN18_00170.
4) CTP <=> CDP. ATP + CDP <=> ADP + CTP (R00570, EC 2.7.4.6). Catalysed by nucleoside-diphosphate kinase: ndk.

[Reaction sequence 5]
1) IMP => N6-(1,2-Dicarboxyethyl)-AMP. GTP + IMP + L-Aspartate <=> GDP + Orthophosphate + N6-(1,2-Dicarboxyethyl)-AMP (R01135, EC 6.3.4.4). Catalysed by adenylosuccinate synthase: OVN18_04170.
2) N6-(1,2-Dicarboxyethyl)-AMP => AMP. N6-(1,2-Dicarboxyethyl)-AMP <=> Fumarate + AMP (R01083, EC 4.3.2.2). Catalysed by adenylosuccinate lyase: purB (OVN18_04625).
3) AMP <=> ADP. ATP + AMP <=> 2 ADP (R00127, EC 2.7.4.3). Catalysed by adenylate kinase: OVN18_06675.
4) ADP <=> ATP. ATP + NDP <=> ADP + Nucleoside triphosphate (R00331, EC 2.7.4.6). Catalysed by nucleoside-diphosphate kinase: ndk.

[Reaction sequence 6 (genes listed for only part of it)]
1) AMP => IMP. Reaction R00181. No gene is listed for this step.
2) IMP => Inosine. IMP + H2O <=> Inosine + Orthophosphate (R01126, EC 3.1.3.5). Catalysed by 5'-nucleotidase: OVN18_04220.
3) From the substrate of step 1: AMP => Adenosine. AMP + H2O <=> Adenosine + Orthophosphate (R00183, EC 3.1.3.5). Catalysed by 5'-nucleotidase: OVN18_04220.
4) Adenosine => Inosine. Adenosine + H2O <=> Inosine + Ammonia (R01560, EC 3.5.4.4). Catalysed by adenosine deaminase: OVN18_02515.
5) Inosine <=> Hypoxanthine. Inosine + Orthophosphate <=> Hypoxanthine + alpha-D-Ribose 1-phosphate (R01863, EC 2.4.2.1). Catalysed by purine-nucleoside phosphorylase: OVN18_02485.
6) Hypoxanthine => Xanthine. Reaction R01768 or R01769. No gene is listed for this step.
7) Xanthine => Urate. Reaction R02103 or R02107. No gene is listed for this step.

[Reaction sequence 7 (genes listed for only part of it)]
1) GMP => Guanosine. GMP + H2O <=> Guanosine + Orthophosphate (R01227, EC 3.1.3.5). Catalysed by 5'-nucleotidase: OVN18_04220.
2) Guanosine <=> Guanine. Guanosine + Orthophosphate <=> Guanine + alpha-D-Ribose 1-phosphate (R02147, EC 2.4.2.1). Catalysed by purine-nucleoside phosphorylase: OVN18_02485.
3) Guanine => Xanthine. Guanine + H2O <=> Xanthine + Ammonia (R01676, EC 3.5.4.3). Catalysed by guanine deaminase: OVN18_00690.
4) Xanthine => Urate. Reaction R02103 or R02107. No gene is listed for this step.

[Further reactions]
- Hypoxanthine => IMP. IMP + Diphosphate <=> Hypoxanthine + 5-Phospho-alpha-D-ribose 1-diphosphate (R01132, EC 2.4.2.8). Catalysed by hypoxanthine phosphoribosyltransferase: hpt (OVN18_03755).
- GMP => IMP. IMP + Ammonia + NADP+ <=> GMP + NADPH + H+ (R01134, EC 1.7.1.7). Catalysed by GMP reductase: OVN18_09755.
- dGTP => Deoxyguanosine. dGTP + H2O <=> Deoxyguanosine + Triphosphate (R01856, EC 3.1.5.1). Catalysed by dGTPase: OVN18_11090.
- dGMP => Deoxyguanosine. dGMP + H2O <=> Deoxyguanosine + Orthophosphate (R01968, EC 3.1.3.5). Catalysed by 5'-nucleotidase: OVN18_04220.
- Deoxyguanosine <=> Guanine. Deoxyguanosine + Orthophosphate <=> Guanine + 2-Deoxy-D-ribose 1-phosphate (R01969, EC 2.4.2.1). Catalysed by purine-nucleoside phosphorylase: OVN18_02485.
- Guanine => GMP. GMP + Diphosphate <=> Guanine + 5-Phospho-alpha-D-ribose 1-diphosphate (R01229, EC 2.4.2.8). Catalysed by hypoxanthine phosphoribosyltransferase: hpt.
- dGMP <=> dGDP. ATP + dGMP <=> ADP + dGDP (R02090, EC 2.7.4.8). Catalysed by guanylate kinase: gmk.
- Uracil => UMP. UMP + Diphosphate <=> Uracil + 5-Phospho-alpha-D-ribose 1-diphosphate (R00966, EC 2.4.2.9). Catalysed by uracil phosphoribosyltransferase: upp (OVN18_06200); pyrimidine operon attenuation protein / uracil phosphoribosyltransferase: pyrR (OVN18_11735).
- UMP => Uridine. UMP + H2O <=> Uridine + Orthophosphate (R00963, EC 3.1.3.5). Catalysed by 5'-nucleotidase: OVN18_04220.
- Uridine => UMP. ATP + Uridine <=> ADP + UMP (R00964, EC 2.7.1.48). Catalysed by uridine kinase: OVN18_10600.
- Uridine => UMP. GTP + Uridine <=> GDP + UMP (R00968, EC 2.7.1.48). Catalysed by uridine kinase: OVN18_10600.
- Uridine => Uracil. Uridine + H2O <=> Uracil + D-Ribose (R01080, EC 3.2.2.3). Catalysed by inosine/uridine nucleosidase: OVN18_02520.
- CMP => Cytidine. CMP + H2O <=> Cytidine + Orthophosphate (R00511, EC 3.1.3.5). Catalysed by 5'-nucleotidase: OVN18_04220.
- Cytidine => CMP. ATP + Cytidine <=> ADP + CMP (R00513, EC 2.7.1.48). Catalysed by uridine kinase: OVN18_10600.
- CMP <=> CDP. ATP + CMP <=> ADP + CDP (R00512, EC 2.7.4.25). Catalysed by CMP/dCMP kinase: cmk (OVN18_00105).
- Cytidine => CMP. GTP + Cytidine <=> GDP + CMP (R00517, EC 2.7.1.48). Catalysed by uridine kinase: OVN18_10600.
- Cytidine => Uridine. Cytidine + H2O <=> Uridine + Ammonia (R01878, EC 3.5.4.5). Catalysed by cytidine deaminase: OVN18_02530.
- dCTP => dCMP. dCTP + H2O <=> dCMP + Diphosphate (R01668, EC 3.6.1.12). Catalysed by dCTP diphosphatase: OVN18_00035, OVN18_13070.
- dUMP => dUDP. ATP + dUMP <=> ADP + dUDP (R02098, EC 2.7.4.9). Catalysed by dTMP kinase: tmk.
- dUMP => Deoxyuridine. dUMP + H2O <=> Deoxyuridine + Orthophosphate (R02102, EC 3.1.3.5). Catalysed by 5'-nucleotidase: OVN18_04220.
- Deoxyuridine => dUMP. ATP + Deoxyuridine <=> ADP + dUMP (R02099, EC 2.7.1.21). Catalysed by thymidine kinase: OVN18_07075.
- dCMP => Deoxycytidine. dCMP + H2O <=> Deoxycytidine + Orthophosphate (R01664, EC 3.1.3.5). Catalysed by 5'-nucleotidase: OVN18_04220.
- dCMP <=> dCDP. ATP + dCMP <=> ADP + dCDP (R01665, EC 2.7.4.25). Catalysed by CMP/dCMP kinase: cmk.
- Deoxycytidine => Deoxyuridine. Deoxycytidine + H2O <=> Deoxyuridine + Ammonia (R02485, EC 3.5.4.5). Catalysed by cytidine deaminase: OVN18_02530.
- dCTP => dUTP. dCTP + H2O <=> dUTP + Ammonia (R02325, EC 3.5.4.13). Catalysed by dCTP deaminase: dcd (OVN18_04500).
- dTMP => Thymidine. dTMP + H2O <=> Thymidine + Orthophosphate (R01569, EC 3.1.3.5). Catalysed by 5'-nucleotidase: OVN18_04220.
- Thymidine => dTMP. ATP + Thymidine <=> ADP + dTMP (R01567, EC 2.7.1.21). Catalysed by thymidine kinase: OVN18_07075.
- Thymidine <=> Thymine. Thymidine + Orthophosphate <=> Thymine + 2-Deoxy-D-ribose 1-phosphate (R01570, EC 2.4.2.4). Catalysed by thymidine phosphorylase: OVN18_02525.
- dTTP => dTMP. dTTP + H2O <=> dTMP + Diphosphate (R11323, EC 3.6.1.-). Catalysed by nucleoside triphosphate pyrophosphatase: OVN18_02470.
- Inosine => Hypoxanthine. Inosine + H2O <=> Hypoxanthine + D-Ribose (R01770, EC 3.2.2.2). Catalysed by inosine/uridine nucleosidase: OVN18_02520.
- Adenosine <=> Adenine. Adenosine + Orthophosphate <=> Adenine + alpha-D-Ribose 1-phosphate (R01561, EC 2.4.2.1). Catalysed by purine-nucleoside phosphorylase: OVN18_02485.
- Xanthine => Xanthosine 5'-phosphate. Xanthosine 5'-phosphate + Diphosphate <=> Xanthine + 5-Phospho-alpha-D-ribose 1-diphosphate (R02142, EC 2.4.2.8). Catalysed by hypoxanthine phosphoribosyltransferase: hpt.
- Xanthosine 5'-phosphate => Xanthosine. Xanthosine 5'-phosphate + H2O <=> Xanthosine + Orthophosphate (R02719, EC 3.1.3.5). Catalysed by 5'-nucleotidase: OVN18_04220.
- Xanthosine <=> Xanthine. Xanthosine + Orthophosphate <=> Xanthine + alpha-D-Ribose 1-phosphate (R02297, EC 2.4.2.1). Catalysed by purine-nucleoside phosphorylase: OVN18_02485.
- UTP => UMP. UTP + H2O <=> UMP + Diphosphate (R00662, EC 3.6.1.-). Catalysed by nucleoside triphosphate pyrophosphatase: OVN18_02470.
- CTP => CMP. CTP + H2O <=> CMP + Diphosphate (R00515, EC 3.6.1.-). Catalysed by nucleoside triphosphate pyrophosphatase: OVN18_02470.
- XTP => Xanthosine 5'-phosphate. XTP + H2O <=> Xanthosine 5'-phosphate + Diphosphate (R02720, EC 3.6.1.66). Catalysed by XTP/dITP diphosphohydrolase: rdgB (OVN18_01095).
- dIDP <=> dITP. ATP + dIDP <=> ADP + dITP (R03530, EC 2.7.4.6). Catalysed by nucleoside-diphosphate kinase: ndk.
- dITP => 2'-Deoxyinosine 5'-phosphate. dITP + H2O <=> 2'-Deoxyinosine 5'-phosphate + Diphosphate (R03531, EC 3.6.1.66). Catalysed by XTP/dITP diphosphohydrolase: rdgB.
- 2'-Deoxyinosine 5'-phosphate => Deoxyinosine. 2'-Deoxyinosine 5'-phosphate + H2O <=> Deoxyinosine + Orthophosphate (R12958, EC 3.1.3.5). Catalysed by 5'-nucleotidase: OVN18_04220.
- Deoxyinosine <=> Hypoxanthine. Deoxyinosine + Orthophosphate <=> Hypoxanthine + 2-Deoxy-D-ribose 1-phosphate (R02748, EC 2.4.2.1). Catalysed by purine-nucleoside phosphorylase: OVN18_02485.
- IDP <=> ITP. ATP + IDP <=> ADP + ITP (R00722, EC 2.7.4.6). Catalysed by nucleoside-diphosphate kinase: ndk.
- dAMP <=> dADP. ATP + dAMP <=> ADP + dADP (R01547, EC 2.7.4.3). Catalysed by adenylate kinase: OVN18_06675.
- dAMP => Deoxyadenosine. dAMP + H2O <=> Deoxyadenosine + Orthophosphate (R02088, EC 3.1.3.5). Catalysed by 5'-nucleotidase: OVN18_04220.
- Deoxyadenosine => Deoxyinosine. Deoxyadenosine + H2O <=> Deoxyinosine + Ammonia (R02556, EC 3.5.4.4). Catalysed by adenosine deaminase: OVN18_02515.
- Deoxyadenosine <=> Adenine. Deoxyadenosine + Orthophosphate <=> Adenine + 2-Deoxy-D-ribose 1-phosphate (R02557, EC 2.4.2.1). Catalysed by purine-nucleoside phosphorylase: OVN18_02485.

The pathway described above: Nucleotide metabolism - Microcella daejeonensis
KEGG pathway mdb01232
Class: Pathway map

[Modules complete in this genome]
- Adenine ribonucleotide biosynthesis, IMP => ADP,ATP (M00049)
- Guanine ribonucleotide biosynthesis, IMP => GDP,GTP (M00050)
- Pyrimidine ribonucleotide biosynthesis, UMP => UDP/UTP,CDP/CTP (M00052)
- Deoxyribonucleotide biosynthesis, ADP/GDP/CDP/UDP => dATP/dGTP/dCTP/dUTP (M00053)
- Pyrimidine deoxyribonucleotide biosynthesis, UDP => dTTP (M00938)
